Ca_iYZ766_16-Jun-2014 (riyeyan/iCac-F1ATPase): Cysteine and methionine metabolism /// Sulfur metabolism
Organism: Clostridium acetobutylicum ATCC 824
4 reactions and 6 genes.

- L-Homoserine + Succinyl-CoA -> CoA + O-Succinyl-L-homoserine in the cytoplasm. Homoserine O Succinyltransferase (EC 2.3.1.46), encoded by CAC1825.
- Acetyl-CoA + L-Serine <-> O-Acetyl-L-serine + CoA in the cytoplasm. Serine O Acetyltransferase (EC 2.3.1.30), encoded by CAC0687.
- O-Acetyl-L-serine + Thioredoxin + Thiosulfate -> Acetate + L-Cysteine + Sulfite + Thioredoxin disulfide in the cytoplasm. O Acetyl L serine acetate lyase adding hydrogen sulfide (EC 2.5.1.47, 2.5.1.49), encoded by CAC0931 or CAC2235 or CAC0102 or CAC2783.
- O-Acetyl-L-serine + Hydrogen sulfide <-> Acetate + L-Cysteine + H+ in the cytoplasm. O3 Acetyl L serine acetate lyase adding hydrogen sulfide (EC 2.5.1.47), encoded by CAC0931 or CAC2235.